Folate transport and metabolism - Chlamydia trachomatis D/UW-3/CX
KEGG pathway ctr04981
Organism: Chlamydia trachomatis D/UW-3/CX (Prokaryotes > Bacteria > Chlamydiota > Chlamydia)
Derived from the reference map by orthology, which does not show that the pathway is active here.
Class: Organismal Systems > Digestive system

[Genes]
  folA (CT_612): dihydrofolate reductase [K00287; EC 1.5.1.3]
  glyA (CT_432): serine hydroxymethyltransferase [K00600; EC 2.1.2.1]
  ygfA (CT_649): 5-formyltetrahydrofolate cyclo-ligase [K01934; EC 6.3.3.2]
